A KEGG organism pathway
Organism: Helicobacter pylori HUP-B14 (Prokaryotes > Bacteria > Campylobacterota > Helicobacter)
Derived from the reference map by orthology, which does not show that the pathway is active here.

[Reactions]
Glutathione => Cys-Gly + L-Glutamate. Glutathione + H2O <=> Cys-Gly + L-Glutamate (R00494, EC 3.4.19.13). Catalysed by gamma-glutamyltranspeptidase / glutathione hydrolase: HPB14_05265.
Cys-Gly => Glycine + L-Cysteine. Cys-Gly + H2O <=> L-Cysteine + Glycine (R00899, EC 3.4.11.1). Catalysed by leucyl aminopeptidase: HPB14_03840.
Glutathione + L-Amino acid => (5-L-Glutamyl)-L-amino acid + Cys-Gly. Glutathione + L-Amino acid <=> Cys-Gly + (5-L-Glutamyl)-L-amino acid (R01262, EC 2.3.2.2). Catalysed by gamma-glutamyltranspeptidase / glutathione hydrolase: HPB14_05265.
R-S-Glutathione => R-S-Cysteinylglycine + L-Glutamate. R-S-Glutathione + H2O <=> R-S-Cysteinylglycine + L-Glutamate (R03916, EC 2.3.2.2). Catalysed by gamma-glutamyltranspeptidase / glutathione hydrolase: HPB14_05265.
R-S-Cysteinylglycine => S-Substituted L-cysteine + Glycine. R-S-Cysteinylglycine + H2O <=> S-Substituted L-cysteine + Glycine (R04951, EC 3.4.11.1). Catalysed by leucyl aminopeptidase: HPB14_03840.
NADP+ => NADPH. Isocitrate + NADP+ <=> 2-Oxoglutarate + CO2 + NADPH + H+ (R00267, EC 1.1.1.42). Catalysed by isocitrate dehydrogenase: HPB14_00130.
NADP+ => NADPH. beta-D-Glucose 6-phosphate + NADP+ <=> D-Glucono-1,5-lactone 6-phosphate + NADPH + H+ (R02736, EC 1.1.1.363, 1.1.1.49). Catalysed by glucose-6-phosphate 1-dehydrogenase: HPB14_05145.
Putrescine => Spermidine. S-Adenosylmethioninamine + Putrescine <=> 5'-Methylthioadenosine + Spermidine (R01920, EC 2.5.1.16). Catalysed by spermidine synthase: speE (HPB14_02500).
Cadaverine => Aminopropylcadaverine. S-Adenosylmethioninamine + Cadaverine <=> 5'-Methylthioadenosine + Aminopropylcadaverine (R08359, EC 2.5.1.16). Catalysed by spermidine synthase: speE.

The pathway described above: Glutathione metabolism - Helicobacter pylori HUP-B14
KEGG pathway hcn00480
Class: Metabolism > Metabolism of other amino acids
